B_producta (DriesClose/Validation-PaRMMoSaHN): stearate biosynthesis II (bacteria and plants)
Organism: an organism or community that the file does not name
95 reactions and 12 genes.

1. Butanoate:CoA ligase (AMP-forming), EC 6.2.1.2, 6.2.1.3
   ATP + CoA + Butyrate => PPi + H+ + AMP + Butyryl-CoA  (cytosol)
   Genes: OCPOBL_06055 or OCPOBL_27065
   KEGG R01176; MetaNetX MNXR106852

2. Palmitate:CoA ligase (AMP-forming), EC 6.2.1.2, 6.2.1.3
   ATP + CoA + Palmitate => PPi + H+ + AMP + Palmitoyl-CoA  (cytosol)
   Genes: OCPOBL_06055 or OCPOBL_27065
   KEGG R01280; MetaNetX MNXR99153

3. FACOAL140(ISO), EC 6.2.1.2, 6.2.1.3
   ATP + CoA + fa1 => PPi + AMP + fa1coa  (cytosol)
   Genes: OCPOBL_06055 or OCPOBL_27065

4. FACOAL150(anteiso), EC 6.2.1.2, 6.2.1.3
   ATP + CoA + fa4 => PPi + AMP + fa4coa  (cytosol)
   Genes: OCPOBL_06055 or OCPOBL_27065

5. FACOAL150(ISO), EC 6.2.1.2, 6.2.1.3
   ATP + CoA + fa3 => PPi + AMP + fa3coa  (cytosol)
   Genes: OCPOBL_06055 or OCPOBL_27065

6. FACOAL160(ISO), EC 6.2.1.2, 6.2.1.3
   ATP + CoA + fa6 => PPi + AMP + fa6coa  (cytosol)
   Genes: OCPOBL_06055 or OCPOBL_27065

7. FACOAL170(anteiso), EC 6.2.1.2, 6.2.1.3
   ATP + CoA + fa12 => PPi + AMP + fa12coa  (cytosol)
   Genes: OCPOBL_06055 or OCPOBL_27065

8. FACOAL170(ISO), EC 6.2.1.2, 6.2.1.3
   ATP + CoA + fa11 => PPi + AMP + fa11coa  (cytosol)
   Genes: OCPOBL_06055 or OCPOBL_27065

9. Dodecanoyl-[acyl-carrier protein]:malonyl-CoA C-acyltransferase(decarboxylating, oxoacyl- and enoyl-reducing), EC 1.3.1.9
   H+ + NADH + (2E)-Dodecenoyl-[acp] => NAD + Dodecanoyl-ACP  (cytosol)
   Genes: OCPOBL_12825 or OCPOBL_15085 or OCPOBL_27065
   KEGG R04724; MetaNetX MNXR109080

10. dodecanoyl-[acyl-carrier-protein]:malonyl-[acyl-carrier-protein] C-acyltransferase (decarboxylating), EC 2.3.1.179, 2.3.1.41
   H+ + Dodecanoyl-ACP + Malonyl-acyl-carrierprotein- => CO2 + 3-oxotetradecanoyl-acp + ACP  (cytosol)
   Genes: OCPOBL_03330 or OCPOBL_12785 or OCPOBL_15085 or OCPOBL_27065
   KEGG R04726; MetaNetX MNXR109082

11. (3R)-3-Hydroxytetradecanoyl-[acyl-carrier-protein]:NADP+ oxidoreductase, EC 2.3.1.86
   NADP + HMA <=> H+ + NADPH + 3-oxotetradecanoyl-acp  (cytosol)
   Genes: OCPOBL_15085 or OCPOBL_15240 or OCPOBL_21570 or OCPOBL_27065
   KEGG R04566; MetaNetX MNXR94944

12. Dodecanoyl-[acyl-carrier-protein] hydrolase, EC 3.1.2.21
   H2O + Dodecanoyl-ACP => H+ + ACP + ddca  (cytosol)
   Genes: OCPOBL_13920 or OCPOBL_17075 or OCPOBL_28505
   KEGG R04014; MetaNetX MNXR108591

13. acyl-coenzyme A ligase, EC 6.2.1.2, 6.2.1.3
   ATP + CoA + ddca => PPi + H+ + AMP + Lauroyl-CoA  (cytosol)
   Genes: OCPOBL_06055 or OCPOBL_27065
   MetaNetX MNXR120051

14. (3R)-3-Hydroxybutanoyl-[acyl-carrier-protein] hydro-lyase, EC 4.2.1.59, 4.2.1.58, 4.2.1.60, 4.2.1.61
   (R)-3-Hydroxybutanoyl-[acyl-carrier protein] => H2O + But-2-enoyl-[acyl-carrier protein]  (cytosol)
   Genes: OCPOBL_03340
   KEGG R04428; MetaNetX MNXR94886

15. Butyryl-[acyl-carrier protein]:malonyl-CoA C-acyltransferase(decarboxylating, oxoacyl- and enoyl-reducing), EC 1.3.1.9
   H+ + NADH + But-2-enoyl-[acyl-carrier protein] => NAD + Butyryl-ACP  (cytosol)
   Genes: OCPOBL_12825 or OCPOBL_15085 or OCPOBL_27065
   KEGG R04429; MetaNetX MNXR108883

16. butyryl-[acyl-carrier protein]:malonyl-[acyl-carrier-protein] C-acyltransferase (decarboxylating), EC 2.3.1.179, 2.3.1.41
   H+ + Butyryl-ACP + Malonyl-acyl-carrierprotein- => CO2 + 3-Oxohexanoyl-[acp] + ACP  (cytosol)
   Genes: OCPOBL_03330 or OCPOBL_12785 or OCPOBL_15085 or OCPOBL_27065
   KEGG R04952; MetaNetX MNXR109245

17. (3R)-3-Hydroxyhexanoyl-[acyl-carrier-protein]:NADP+ oxidoreductase, EC 2.3.1.86
   NADP + D-3-Hydroxyhexanoyl-[acp] <=> H+ + NADPH + 3-Oxohexanoyl-[acp]  (cytosol)
   Genes: OCPOBL_15085 or OCPOBL_15240 or OCPOBL_21570 or OCPOBL_27065
   KEGG R04953; MetaNetX MNXR94952

18. 3-hydroxyacyl-[acyl-carrier-protein] dehydratase (n-C4:0), EC 4.2.1.59, 4.2.1.58, 4.2.1.60, 4.2.1.61
   (R)-3-Hydroxyacyl-[acyl-carrier protein] <=> H2O + But-2-enoyl-[acyl-carrier protein]  (cytosol)
   Genes: OCPOBL_03340

19. (3R)-3-Hydroxybutanoyl-[acyl-carrier-protein] hydro-lyase, EC 2.3.1.86
   D-3-Hydroxyhexanoyl-[acp] <=> H2O + (2E)-Hexenoyl-[acp]  (cytosol)
   Genes: OCPOBL_03340 or OCPOBL_15085 or OCPOBL_27065
   KEGG R04954; MetaNetX MNXR94887

20. Hexanoyl-[acyl-carrier protein]:malonyl-CoA C-acyltransferase(decarboxylating, oxoacyl- and enoyl-reducing), EC 1.3.1.9
   H+ + NADH + (2E)-Hexenoyl-[acp] => NAD + Hexanoyl-ACP  (cytosol)
   Genes: OCPOBL_12825 or OCPOBL_15085 or OCPOBL_27065
   KEGG R04955; MetaNetX MNXR109246

21. hexanoyl-[acyl-carrier protein]:malonyl-[acyl-carrier-protein] C-acyltransferase (decarboxylating), EC 2.3.1.179, 2.3.1.41
   H+ + Hexanoyl-ACP + Malonyl-acyl-carrierprotein- => CO2 + 3-oxooctanoyl-acp + ACP  (cytosol)
   Genes: OCPOBL_03330 or OCPOBL_12785 or OCPOBL_15085 or OCPOBL_27065
   KEGG R04957; MetaNetX MNXR109248

22. (3R)-3-Hydroxyoctanoyl-[acyl-carrier-protein]:NADP+ oxidoreductase, EC 2.3.1.86
   NADP + (R)-3-Hydroxyoctanoyl-[acyl-carrier protein] <=> H+ + NADPH + 3-oxooctanoyl-acp  (cytosol)
   Genes: OCPOBL_15085 or OCPOBL_15240 or OCPOBL_21570 or OCPOBL_27065
   KEGG R04536; MetaNetX MNXR94953

23. (3R)-3-Hydroxypalmitoyl-[acyl-carrier-protein] hydro-lyase, EC 2.3.1.86
   R-3-hydroxypalmitoyl-acyl-carrierprotein- <=> H2O + (2E)-Hexadecenoyl-[acp]  (cytosol)
   Genes: OCPOBL_03340 or OCPOBL_15085 or OCPOBL_27065
   KEGG R04544; MetaNetX MNXR94881

24. Hexadecanoyl-[acyl-carrier protein]:malonyl-CoA C-acyltransferase(decarboxylating, oxoacyl- and enoyl-reducing), EC 1.3.1.9
   H+ + NADH + (2E)-Hexadecenoyl-[acp] => NAD + hexadecanoyl-acp  (cytosol)
   Genes: OCPOBL_12825 or OCPOBL_15085 or OCPOBL_27065
   KEGG R04969; MetaNetX MNXR109258

25. trans hexadecenoyl-[acp] reductase, EC 1.3.1.9
   H+ + NADH + (2E)-Hexadecenoyl-[acp] => NAD + Palmitoyl-ACP  (cytosol)
   Genes: OCPOBL_12825

26. 3-oxoacyl-[acyl-carrier-protein] synthase (n-C18:0), EC 2.3.1.179, 2.3.1.41
   H+ + Malonyl-acyl-carrierprotein- + Palmitoyl-ACP => CO2 + ACP + 3-Oxooctadecanoyl-[acyl-carrier protein]  (cytosol)
   Genes: OCPOBL_03330

27. 3-oxoacyl-[acyl-carrier-protein] reductase (n-C18:0), EC 1.1.1.100
   H+ + NADPH + 3-Oxooctadecanoyl-[acyl-carrier protein] <=> NADP + R-3-Hydroxyoctadecanoyl-acyl-carrierprotein-  (cytosol)
   Genes: OCPOBL_15240 or OCPOBL_21570

28. 3-hydroxyacyl-[acyl-carrier-protein] dehydratase (n-C18:0), EC 4.2.1.59, 4.2.1.58, 4.2.1.60, 4.2.1.61
   R-3-Hydroxyoctadecanoyl-acyl-carrierprotein- => H2O + trans-octadec-2-enoyl-[acyl-carrier protein]  (cytosol)
   Genes: OCPOBL_03340
   KEGG R07764; MetaNetX MNXR94883

29. (3R)-3-Hydroxybutanoyl-[acyl-carrier-protein] hydro-lyase, EC 2.3.1.86
   (R)-3-Hydroxyoctanoyl-[acyl-carrier protein] => H2O + (2E)-Octenoyl-[acp]  (cytosol)
   Genes: OCPOBL_03340 or OCPOBL_15085 or OCPOBL_27065
   KEGG R04537; MetaNetX MNXR94888

30. Octanoyl-[acyl-carrier protein]:malonyl-CoA C-acyltransferase(decarboxylating, oxoacyl- and enoyl-reducing), EC 1.3.1.9
   H+ + NADH + (2E)-Octenoyl-[acp] => NAD + Octanoyl-ACP  (cytosol)
   Genes: OCPOBL_12825 or OCPOBL_15085 or OCPOBL_27065
   KEGG R04958; MetaNetX MNXR109249

31. Octanoyl-[acyl-carrier protein]:malonyl-[acyl-carrier-protein] C-acyltransferase (decarboxylating), EC 2.3.1.179, 2.3.1.41
   H+ + Octanoyl-ACP + Malonyl-acyl-carrierprotein- => CO2 + 3-oxodecanoyl-acp + ACP  (cytosol)
   Genes: OCPOBL_03330 or OCPOBL_12785 or OCPOBL_15085 or OCPOBL_27065
   KEGG R04960; MetaNetX MNXR109251

32. (3R)-3-Hydroxydecanoyl-[acyl-carrier-protein]:NADP+ oxidoreductase, EC 2.3.1.86
   H+ + NADPH + 3-oxodecanoyl-acp => NADP + (R)-3-Hydroxydecanoyl-[acyl-carrier protein]  (cytosol)
   Genes: OCPOBL_15085 or OCPOBL_15240 or OCPOBL_21570 or OCPOBL_27065
   KEGG R04534; MetaNetX MNXR94941

33. (3R)-3-Hydroxybutanoyl-[acyl-carrier-protein] hydro-lyase, EC 2.3.1.86
   (R)-3-Hydroxydecanoyl-[acyl-carrier protein] <=> H2O + (2E)-Decenoyl-[acp]  (cytosol)
   Genes: OCPOBL_03340 or OCPOBL_15085 or OCPOBL_27065
   KEGG R04535; MetaNetX MNXR94876

34. Decanoyl-[acyl-carrier protein]:malonyl-CoA C-acyltransferase(decarboxylating, oxoacyl- and enoyl-reducing), EC 1.3.1.9
   H+ + NADH + (2E)-Decenoyl-[acp] => NAD + Decanoyl-ACP  (cytosol)
   Genes: OCPOBL_12825 or OCPOBL_15085 or OCPOBL_27065
   KEGG R04961; MetaNetX MNXR109252

35. Decanoyl-[acyl-carrier protein]:malonyl-[acyl-carrier-protein] C-acyltransferase (decarboxylating), EC 2.3.1.179, 2.3.1.41
   H+ + Decanoyl-ACP + Malonyl-acyl-carrierprotein- => CO2 + 3-oxododecanoyl-acp + ACP  (cytosol)
   Genes: OCPOBL_03330 or OCPOBL_12785 or OCPOBL_15085 or OCPOBL_27065
   KEGG R04963; MetaNetX MNXR109254

36. (3R)-3-Hydroxydodecanoyl-[acyl-carrier-protein]:NADP+ oxidoreductase, EC 2.3.1.86
   NADP + D-3-Hydroxydodecanoyl-[acp] <=> H+ + NADPH + 3-oxododecanoyl-acp  (cytosol)
   Genes: OCPOBL_15085 or OCPOBL_15240 or OCPOBL_21570 or OCPOBL_27065
   KEGG R04964; MetaNetX MNXR94942

37. fatty-acyl-ACP hydrolase, EC 3.1.2.14
   H2O + Decanoyl-ACP => H+ + ACP + Decanoate  (cytosol)
   KEGG R08158; MetaNetX MNXR111735

38. fatty-acid--CoA ligase (decanoate), peroxisomal, EC 6.2.1.2, 6.2.1.3
   ATP + CoA + Decanoate => PPi + H+ + AMP + Decanoyl-CoA  (cytosol)
   Genes: OCPOBL_06055 or OCPOBL_27065
   MetaNetX MNXR118203

39. fatty-acyl-ACP hydrolase, EC 3.1.2.14
   H2O + Octanoyl-ACP => H+ + ACP + octanoate  (cytosol)
   KEGG R08157; MetaNetX MNXR111734

40. octanoyl-CoA ligase, EC 6.2.1.2, 6.2.1.3
   ATP + CoA + octanoate => PPi + H+ + AMP + Octanoyl-CoA  (cytosol)
   Genes: OCPOBL_06055 or OCPOBL_27065
   MetaNetX MNXR99205

41. (3R)-3-Hydroxypalmitoyl-[acyl-carrier-protein] hydro-lyase, EC 2.3.1.86
   HMA <=> H2O + (2E)-Tetradecenoyl-[acp]  (cytosol)
   Genes: OCPOBL_03340 or OCPOBL_15085 or OCPOBL_27065
   KEGG R04568; MetaNetX MNXR94879

42. Tetradecanoyl-[acyl-carrier protein]:malonyl-CoA C-acyltransferase(decarboxylating, oxoacyl- and enoyl-reducing), EC 1.3.1.9
   H+ + NADH + (2E)-Tetradecenoyl-[acp] => NAD + Myristoyl-ACP  (cytosol)
   Genes: OCPOBL_12825 or OCPOBL_15085 or OCPOBL_27065
   KEGG R04966; MetaNetX MNXR109255

43. Tetradecanoyl-[acyl-carrier protein]:malonyl-[acyl-carrier-protein] C-acyltransferase (decarboxylating), EC 2.3.1.179, 2.3.1.41
   H+ + Myristoyl-ACP + Malonyl-acyl-carrierprotein- => CO2 + 3-oxohexadecanoyl-acp + ACP  (cytosol)
   Genes: OCPOBL_03330 or OCPOBL_12785 or OCPOBL_15085 or OCPOBL_27065
   KEGG R04968; MetaNetX MNXR109257

44. (3R)-3-Hydroxypalmitoyl-[acyl-carrier-protein]:NADP+ oxidoreductase, EC 2.3.1.86
   NADP + R-3-hydroxypalmitoyl-acyl-carrierprotein- <=> H+ + NADPH + 3-oxohexadecanoyl-acp  (cytosol)
   Genes: OCPOBL_15085 or OCPOBL_15240 or OCPOBL_21570 or OCPOBL_27065
   KEGG R04543; MetaNetX MNXR94946

45. fatty-acyl-ACP hydrolase, EC 3.1.2.14
   H2O + Myristoyl-ACP => H+ + ACP + Myristic acid  (cytosol)
   KEGG R08159; MetaNetX MNXR111736

46. acyl-coenzyme A ligase, EC 6.2.1.2, 6.2.1.3
   ATP + CoA + Myristic acid => PPi + H+ + AMP + Myristoyl-CoA  (cytosol)
   Genes: OCPOBL_06055 or OCPOBL_27065

47. (3R)-3-Hydroxybutanoyl-[acyl-carrier protein]:NADP+ oxidoreductase, EC 2.3.1.86
   NADP + (R)-3-Hydroxybutanoyl-[acyl-carrier protein] <=> H+ + NADPH + Acetoacetyl-ACP  (cytosol)
   Genes: OCPOBL_15085 or OCPOBL_15240 or OCPOBL_21570 or OCPOBL_27065
   KEGG R04533; MetaNetX MNXR94951

48. Acyl-[acyl-carrier-protein]:malonyl-[acyl-carrier-protein] C-acyltransferase (decarboxylating), EC 2.3.1.179, 2.3.1.41
   H+ + Malonyl-acyl-carrierprotein- + Acetyl-ACP => CO2 + Acetoacetyl-ACP + ACP  (cytosol)
   Genes: OCPOBL_03330 or OCPOBL_12785 or OCPOBL_15085 or OCPOBL_27065
   KEGG R04355; MetaNetX MNXR100912

49. acyl-[acyl-carrier-protein]:NAD+ oxidoreductase, EC 1.3.1.9
   H+ + NADH + trans-2,3-Dehydroacyl-[acyl-carrier protein] => NAD + Acyl-[acyl-carrier protein]  (cytosol)
   Genes: OCPOBL_12825
   KEGG R01403; MetaNetX MNXR106970

50. (3R)-3-Hydroxypalmitoyl-[acyl-carrier protein] hydro-lyase, EC 4.2.1.59, 4.2.1.58, 4.2.1.60, 4.2.1.61
   R-3-hydroxypalmitoyl-acyl-carrierprotein- <=> H2O + 2-Hexadecenoyl-[acyl-carrier protein]  (cytosol)
   Genes: OCPOBL_03340

51. rxn07579, EC 1.3.1.9
   H+ + NADH + (2E)-Octadecenoyl-[acp] => NAD + Stearoyl-[acyl-carrier protein]  (cytosol)
   Genes: OCPOBL_12825
   KEGG R07765; MetaNetX MNXR111353

52. RXN-9548, EC 3.1.2.14
   H2O + Stearoyl-[acyl-carrier protein] => H+ + ACP + ocdca  (cytosol)

53. acyl-coenzyme A ligase, EC 6.2.1.2, 6.2.1.3
   ATP + CoA + ocdca => PPi + H+ + AMP + strcoa  (cytosol)
   Genes: OCPOBL_06055 or OCPOBL_27065
   MetaNetX MNXR99164

54. 3-oxoacyl-[acyl-carrier-protein] synthase (n-C12:1), EC 2.3.1.179, 2.3.1.41
   H+ + Malonyl-acyl-carrierprotein- + cis-dec-3-enoyl-[acyl-carrier protein] => CO2 + ACP + 3-oxo-cis-dodec-5-enoyl-[acyl-carrier protein]  (cytosol)
   Genes: OCPOBL_03330

55. 3-oxoacyl-[acyl-carrier-protein] reductase (n-C12:1), EC 1.1.1.100
   H+ + NADPH + 3-oxo-cis-dodec-5-enoyl-[acyl-carrier protein] <=> NADP + (R)-3-hydroxy-cis-dodec-5-enoyl-[acyl-carrier protein]  (cytosol)
   Genes: OCPOBL_15240 or OCPOBL_21570

56. 3-hydroxyacyl-[acyl-carrier-protein] dehydratase (n-C12:1), EC 4.2.1.59, 4.2.1.58, 4.2.1.60, 4.2.1.61
   (R)-3-hydroxy-cis-dodec-5-enoyl-[acyl-carrier protein] => H2O + trans-3-cis-5-dodecenoyl-[acyl-carrier protein]  (cytosol)
   Genes: OCPOBL_03340

57. enoyl-[acyl-carrier-protein] reductase (NADH) (n-C12:1), EC 1.3.1.9
   H+ + NADH + trans-3-cis-5-dodecenoyl-[acyl-carrier protein] <=> NAD + cis-dodec-5-enoyl-[acyl-carrier protein]  (cytosol)
   Genes: OCPOBL_12825

58. 3-oxoacyl-[acyl-carrier-protein] synthase (n-C14:1), EC 2.3.1.179, 2.3.1.41
   H+ + Malonyl-acyl-carrierprotein- + cis-dodec-5-enoyl-[acyl-carrier protein] => CO2 + ACP + 3-oxo-cis-myristol-7-eoyl-[acyl-carrier protein]  (cytosol)
   Genes: OCPOBL_03330

59. 3-oxoacyl-[acyl-carrier-protein] reductase (n-C14:1), EC 1.1.1.100
   H+ + NADPH + 3-oxo-cis-myristol-7-eoyl-[acyl-carrier protein] <=> NADP + (R)-3-hydroxy-cis-myristol-7-eoyl-[acyl-carrier protein]  (cytosol)
   Genes: OCPOBL_15240 or OCPOBL_21570

60. 3-hydroxyacyl-[acyl-carrier-protein] dehydratase (n-C14:1), EC 4.2.1.59, 4.2.1.58, 4.2.1.60, 4.2.1.61
   (R)-3-hydroxy-cis-myristol-7-eoyl-[acyl-carrier protein] => H2O + trans-3-cis-7-myristoleoyl-[acyl-carrier protein]  (cytosol)
   Genes: OCPOBL_03340

61. enoyl-[acyl-carrier-protein] reductase (NADH) (n-C14:1), EC 1.3.1.9
   H+ + NADH + trans-3-cis-7-myristoleoyl-[acyl-carrier protein] <=> NAD + Tetradecenoyl-ACP  (cytosol)
   Genes: OCPOBL_12825

62. 3-oxoacyl-[acyl-carrier-protein] synthase (n-C16:1), EC 2.3.1.179, 2.3.1.41
   H+ + Malonyl-acyl-carrierprotein- + Tetradecenoyl-ACP => CO2 + ACP + 3-oxo-cis-palm-9-eoyl-[acyl-carrier protein]  (cytosol)
   Genes: OCPOBL_03330

63. 3-oxoacyl-[acyl-carrier-protein] reductase (n-C16:1), EC 1.1.1.100
   H+ + NADPH + 3-oxo-cis-palm-9-eoyl-[acyl-carrier protein] <=> NADP + (R)-3-hydroxy-cis-palm-9-eoyl-[acyl-carrier protein]  (cytosol)
   Genes: OCPOBL_15240 or OCPOBL_21570

64. 3-hydroxyacyl-[acyl-carrier-protein] dehydratase (n-C16:1), EC 4.2.1.59, 4.2.1.58, 4.2.1.60, 4.2.1.61
   (R)-3-hydroxy-cis-palm-9-eoyl-[acyl-carrier protein] => H2O + trans-3-cis-9-palmitoleoyl-[acyl-carrier protein]  (cytosol)
   Genes: OCPOBL_03340

65. enoyl-[acyl-carrier-protein] reductase (NADH) (n-C16:1), EC 1.3.1.9
   H+ + NADH + trans-3-cis-9-palmitoleoyl-[acyl-carrier protein] <=> NAD + Hexadecenoyl-ACP  (cytosol)
   Genes: OCPOBL_12825

66. 3-oxoacyl-[acyl-carrier-protein] synthase (n-C18:1), EC 2.3.1.179, 2.3.1.41
   H+ + Malonyl-acyl-carrierprotein- + Hexadecenoyl-ACP => CO2 + ACP + 3-oxo-cis-vacc-11-enoyl-[acyl-carrier protein]  (cytosol)
   Genes: OCPOBL_03330

67. 3-oxoacyl-[acyl-carrier-protein] reductase (n-C18:1), EC 1.1.1.100
   H+ + NADPH + 3-oxo-cis-vacc-11-enoyl-[acyl-carrier protein] <=> NADP + (R)-3-hydroxy-cis-vacc-11-enoyl-[acyl-carrier protein]  (cytosol)
   Genes: OCPOBL_15240 or OCPOBL_21570

68. 3-hydroxyacyl-[acyl-carrier-protein] dehydratase (n-C18:1), EC 4.2.1.59, 4.2.1.58, 4.2.1.60, 4.2.1.61
   (R)-3-hydroxy-cis-vacc-11-enoyl-[acyl-carrier protein] => H2O + trans-3-cis-11-vacceoyl-[acyl-carrier protein]  (cytosol)
   Genes: OCPOBL_03340

69. enoyl-[acyl-carrier-protein] reductase (NADH) (n-C18:1), EC 1.3.1.9
   H+ + NADH + trans-3-cis-11-vacceoyl-[acyl-carrier protein] <=> NAD + Octadecenoyl-ACP  (cytosol)
   Genes: OCPOBL_12825

70. fatty-acid-CoA ligase (decanoate transport via vectoral Co-A coupling), EC 6.2.1.2, 6.2.1.3
   ATP [cytosol] + CoA [cytosol] + H+ [extracellular space] + Decanoate [extracellular space] => PPi [cytosol] + 2 H+ [cytosol] + AMP [cytosol] + Decanoyl-CoA [cytosol]
   Genes: OCPOBL_06055 or OCPOBL_27065

71. fatty-acid-CoA ligase (dodecanoate transport via vectoral Co-A coupling), EC 6.2.1.2, 6.2.1.3
   ATP [cytosol] + CoA [cytosol] + H+ [extracellular space] + ddca [extracellular space] => PPi [cytosol] + 2 H+ [cytosol] + AMP [cytosol] + Lauroyl-CoA [cytosol]
   Genes: OCPOBL_06055 or OCPOBL_27065

72. fatty-acid-CoA ligase (tetradecanoate transport via vectoral Co-A coupling), EC 6.2.1.2, 6.2.1.3
   ATP [cytosol] + CoA [cytosol] + H+ [extracellular space] + Myristic acid [extracellular space] => PPi [cytosol] + 2 H+ [cytosol] + AMP [cytosol] + Myristoyl-CoA [cytosol]
   Genes: OCPOBL_06055 or OCPOBL_27065

73. fatty-acid-CoA ligase (tetradecenoate transport via vectoral Co-A coupling), EC 6.2.1.2, 6.2.1.3
   ATP [cytosol] + CoA [cytosol] + H+ [extracellular space] + tetradecenoate [extracellular space] => PPi [cytosol] + H+ [cytosol] + AMP [cytosol] + Tetradecenoyl-CoA [cytosol]
   Genes: OCPOBL_06055 or OCPOBL_27065

74. fatty-acid-CoA ligase (hexadecanoate transport via vectoral Co-A coupling), EC 6.2.1.2, 6.2.1.3
   ATP [cytosol] + CoA [cytosol] + H+ [extracellular space] + Palmitate [extracellular space] => PPi [cytosol] + 2 H+ [cytosol] + AMP [cytosol] + Palmitoyl-CoA [cytosol]
   Genes: OCPOBL_06055 or OCPOBL_27065

75. fatty-acid-CoA ligase (hexadecenoate transport via vectoral Co-A coupling), EC 6.2.1.2, 6.2.1.3
   ATP [cytosol] + CoA [cytosol] + H+ [extracellular space] + hexadecenoate [extracellular space] => PPi [cytosol] + H+ [cytosol] + AMP [cytosol] + Hexadecenoyl-CoA [cytosol]
   Genes: OCPOBL_06055 or OCPOBL_27065

76. fatty-acid-CoA ligase (octadecanoate transport via vectoral Co-A coupling), EC 6.2.1.2, 6.2.1.3
   ATP [cytosol] + CoA [cytosol] + H+ [extracellular space] + ocdca [extracellular space] => PPi [cytosol] + 2 H+ [cytosol] + AMP [cytosol] + strcoa [cytosol]
   Genes: OCPOBL_06055 or OCPOBL_27065

77. fatty-acid-CoA ligase (octadecenoate transport via vectoral Co-A coupling), EC 6.2.1.2, 6.2.1.3
   ATP [cytosol] + CoA [cytosol] + H+ [extracellular space] + octadecenoate [extracellular space] => PPi [cytosol] + H+ [cytosol] + AMP [cytosol] + Octadecenoyl-CoA [cytosol]
   Genes: OCPOBL_06055 or OCPOBL_27065

78. fatty-acid-CoA ligase (hexanoate transport via vectoral Co-A coupling), EC 6.2.1.2, 6.2.1.3
   ATP [cytosol] + CoA [cytosol] + H+ [extracellular space] + Hexanoate [extracellular space] => PPi [cytosol] + 2 H+ [cytosol] + AMP [cytosol] + Hexanoyl-CoA [cytosol]
   Genes: OCPOBL_06055 or OCPOBL_27065

79. fatty-acid-CoA ligase (octanoate transport via vectoral Co-A coupling), EC 6.2.1.2, 6.2.1.3
   ATP [cytosol] + CoA [cytosol] + H+ [extracellular space] + octanoate [extracellular space] => PPi [cytosol] + 2 H+ [cytosol] + AMP [cytosol] + Octanoyl-CoA [cytosol]
   Genes: OCPOBL_06055 or OCPOBL_27065

80. fatty-acid--CoA ligase (octadecynoate), EC 6.2.1.2, 6.2.1.3
   ATP + CoA + octadecynoate => PPi + AMP + Octadecynoyl-CoA  (cytosol)
   Genes: OCPOBL_06055 or OCPOBL_27065

81. fatty-acyl-ACP hydrolase, EC 3.1.2.14
   H2O + Octadecanoyl-ACP => H+ + ACP + ocdca  (cytosol)

82. fatty-acid--CoA ligase (Iso-C16:1), EC 6.2.1.2, 6.2.1.3
   ATP + CoA + Fatty acid (Iso-C16:1) <=> PPi + H+ + AMP + Iso-C16:1 CoA  (cytosol)
   Genes: OCPOBL_06055 or OCPOBL_27065

83. fatty-acid--CoA ligase (anteiso-C17:1), EC 6.2.1.2, 6.2.1.3
   ATP + CoA + Fatty acid (Anteiso-C17:1) <=> PPi + H+ + AMP + Anteiso-C17:1 CoA  (cytosol)
   Genes: OCPOBL_06055 or OCPOBL_27065

84. fatty-acid--CoA ligase (Iso-C17:1), EC 6.2.1.2, 6.2.1.3
   ATP + CoA + Fatty acid (Iso-C17:1) <=> PPi + H+ + AMP + Iso-C17:1 CoA  (cytosol)
   Genes: OCPOBL_06055 or OCPOBL_27065

85. fatty-acid--CoA ligase (Iso-C14:0), EC 6.2.1.2, 6.2.1.3
   ATP + CoA + fa1 => PPi + AMP + Iso-C14:0 CoA  (cytosol)
   Genes: OCPOBL_06055 or OCPOBL_27065

86. fatty-acid--CoA ligase (anteiso-C15:0), EC 6.2.1.2, 6.2.1.3
   ATP + CoA + fa4 => PPi + AMP + Anteiso-C15:0 CoA  (cytosol)
   Genes: OCPOBL_06055 or OCPOBL_27065

87. fatty-acid--CoA ligase (Iso-C15:0), EC 6.2.1.2, 6.2.1.3
   ATP + CoA + fa3 => PPi + AMP + Iso-C15:0 CoA  (cytosol)
   Genes: OCPOBL_06055 or OCPOBL_27065

88. fatty-acid--CoA ligase (Iso-C16:0), EC 6.2.1.2, 6.2.1.3
   ATP + CoA + fa6 => PPi + AMP + Iso-C16:0 CoA  (cytosol)
   Genes: OCPOBL_06055 or OCPOBL_27065

89. fatty-acid--CoA ligase (Iso-C17:0), EC 6.2.1.2, 6.2.1.3
   ATP + CoA + fa11 => PPi + AMP + Iso-C17:0 CoA  (cytosol)
   Genes: OCPOBL_06055 or OCPOBL_27065

90. acyl coa transferase (c18:1(c9)), EC 6.2.1.2, 6.2.1.3
   ATP + CoA + Oleate => PPi + H+ + AMP + cis-octadec-9-enoyl-coa  (cytosol)
   Genes: OCPOBL_06055 or OCPOBL_27065
   MetaNetX MNXR122919

91. b-ketoacyl synthetase (Iso-C14:0), EC 2.3.1.179, 2.3.1.41
   12 H+ + 8 NADPH + 4 Malonyl-acyl-carrierprotein- + Iso-C6:0 ACP => 4 H2O + 4 CO2 + 8 NADP + 4 ACP + Iso-C14:0 ACP  (cytosol)
   Genes: OCPOBL_03330

92. b-ketoacyl synthetase (Iso-C15:0), EC 2.3.1.179, 2.3.1.41
   12 H+ + 8 NADPH + 4 Malonyl-acyl-carrierprotein- + Iso-C7:0 ACP => 4 H2O + 4 CO2 + 8 NADP + 4 ACP + iso-C15:0 ACP  (cytosol)
   Genes: OCPOBL_03330

93. b-ketoacyl synthetase (C15:0), EC 2.3.1.179, 2.3.1.41
   15 H+ + 10 NADPH + 5 Malonyl-acyl-carrierprotein- + Fatty Acid (n-C5:0 ACP) => 5 H2O + 5 CO2 + 10 NADP + 5 ACP + pentadecanoyl-ACP (n-C15:0ACP)  (cytosol)
   Genes: OCPOBL_03330

94. b-ketoacyl synthetase (Iso-C16:0), EC 2.3.1.179, 2.3.1.41
   15 H+ + 10 NADPH + 5 Malonyl-acyl-carrierprotein- + Iso-C6:0 ACP => 5 H2O + 5 CO2 + 10 NADP + 5 ACP + Iso-C16:0 ACP  (cytosol)
   Genes: OCPOBL_03330

95. b-ketoacyl synthetase (C17:0), EC 2.3.1.179, 2.3.1.41
   18 H+ + 12 NADPH + 6 Malonyl-acyl-carrierprotein- + Fatty Acid (n-C5:0 ACP) => 6 H2O + 6 CO2 + 12 NADP + 6 ACP + heptadecanoyl-ACP (n-C17:0ACP)  (cytosol)
   Genes: OCPOBL_03330

Genes: OCPOBL_06055, OCPOBL_27065, OCPOBL_12825, OCPOBL_15085, OCPOBL_03340, OCPOBL_15240, OCPOBL_21570, OCPOBL_03330, OCPOBL_12785, OCPOBL_13920, OCPOBL_17075, OCPOBL_28505